Methane metabolism in Gardnerella vaginalis JCP8108
Subsystem of 1261066.4 (emmamglass/Gardnerella_Pangenome), a genome-scale metabolic model of Gardnerella vaginalis JCP8108. It holds 3 reactions and 3 genes.
The model file names no subsystems; reactions are grouped by the subsystem or pathway that their identifiers have in BiGG, VMH, KEGG or MetaCyc, so a group may be only a fragment of its pathway.
Gene identifiers with a prefix, such as gvg:HMPREF0421_20056, appear to be sequence matches in KEGG and can belong to other species.

1. Fructose-Bisphosphate Aldolase, Putative, EC 4.1.2.13
   Glyceraldehyde3-phosphate + Glycerone-phosphate <-> D-fructose-1,6-bisphosphate  (cytosol)
   Genes: gvg:HMPREF0421_20056

2. carbon-monoxide,water:ferredoxin oxidoreductase, EC 1.2.7.4
   CO2 + Reducedferredoxin + 3 H+ <-> CO + Oxidizedferredoxin + H2O  (cytosol)
   Genes: cthm:CFE_0172

3. D-Arabino-Hex-3-Ulose-6-Phosphate Isomerase, EC 5.3.1.27
   D-arabino-6-Phospho-hex-3-ulose <-> D-fructose-6-phosphate  (cytosol)
   Genes: gvg:HMPREF0421_21239

Genes: gvg:HMPREF0421_20056, cthm:CFE_0172, gvg:HMPREF0421_21239